mko_bigg_model (xinlia/BuildGEM): C4 photosynthetic carbon assimilation cycle, NAD-ME type
Organism: Methylomonas koyamae
1 reaction.
The model file names no subsystems; reactions are grouped by the subsystem or pathway that their identifiers have in BiGG, VMH, KEGG or MetaCyc, so a group may be only a fragment of its pathway.

Boundary reactions, extracellular space, leaves the system: L-Aspartate.